Lactobacillus amylovorus DSM 16698 (Tjmoutinho/Lactobacillus): Primary bile acid biosynthesis
Organism: Lactobacillus amylovorus subsp. animalium DSM 16698
4 reactions and 1 gene.
The model file names no subsystems; reactions are grouped by the subsystem or pathway that their identifiers have in BiGG, VMH, KEGG or MetaCyc, so a group may be only a fragment of its pathway.

1. chenodeoxycholoyltaurine amidohydrolase (rxn02796_c), EC 3.5.1.24, 3.5.1.74
   H2O + Taurochenodeoxycholate <-> Taurine + Chenodiol  (cytosol)
   Genes: 695563_._3_._peg_._431

2. Taurocholate amidohydrolase (rxn02015_c), EC 3.5.1.24
   H2O + Taurocholate <-> Taurine + Cholate  (cytosol)
   Genes: 695563_._3_._peg_._431

3. Glycocholate amidohydrolase (rxn04068_c), EC 3.5.1.24
   H2O + Glycocholate <-> Glycine + Cholate  (cytosol)
   Genes: 695563_._3_._peg_._431

4. Glycochenodeoxycholate amidohydrolase (rxn02795_c), EC 3.5.1.24
   H2O + Glycochenodeoxycholate <-> Glycine + Chenodiol  (cytosol)
   Genes: 695563_._3_._peg_._431